One subsystem of bin_26_metaspades (gzampieri/coco_paper), a genome-scale metabolic model of an organism or community that the file does not name: 4 reactions and 4 genes.
The model file names no subsystems; reactions are grouped by the subsystem or pathway that their identifiers have in BiGG, VMH, KEGG or MetaCyc, so a group may be only a fragment of its pathway.

1. DCMP deaminase, EC 3.5.4.12
   DCMP + H+ + H2O ⇌ DUMP + Ammonium  (cytosol)
   Genes: bin_26_metaspades__7_39

2. Pyrimidine-nucleoside phosphorylase (cytosine), EC 2.4.2.2
   Cytosine + Alpha-D-Ribose 1-phosphate → Cytidine + Phosphate  (cytosol)
   Genes: bin_26_metaspades__9_31

3. ITP:cytidine 5'-phosphotransferase, EC 2.7.1.48
   Cytidine + ITP → CMP + H+ + IDP  (cytosol)
   Genes: bin_26_metaspades__9_92

4. Uridine kinase (ITP:Uridine), EC 2.7.1.48
   ITP + Uridine → H+ + IDP + UMP  (cytosol)
   Genes: bin_26_metaspades__5_85 or bin_26_metaspades__9_92

Subsystem: Pyrimidine metabolism